De Novo Triacylglycerol Biosynthesis TG(a-25:0/i-19:0/i-13:0) (SMP0039479, PW040383)

Organism: Homo sapiens
Category: Metabolite Pathway / Metabolic

Summary:
A triglyceride (TG, triacylglycerol, TAG, or triacylglyceride) is an ester derived from glycerol and three fatty acids. Triglycerides are the main constituents of body fat in humans and other animals, as well as vegetable fat. They are also present in the blood to enable the bidirectional transference of adipose fat and blood glucose from the liver, and are a major component of human skin oils. (Wikipedia) De novo biosynthesis of triglycerides is also known as the phosphatidic acid pathway, and it is mainly associated with the liver and adipose tissue. All membrane-localized enzymes are coloured dark green in the image. First, dihydroxyacetone phosphate (or glycerone phosphate) from glycolysis is used by the cytosolic enzyme glycerol-3-phosphate dehydrogenase [NAD(+)] to synthesize sn-glycerol 3-phosphate. Second, the mitochondrial outer membrane enzyme glycerol-3-phosphate acyltransferase esterifies an acyl-group to the sn-1 position of sn-glycerol 3-phosphate to form 1-acyl-sn-glycerol 3-phosphate (lysophosphatidic acid or LPA). The next three steps are localized to the endoplasmic reticulum membrane. The enzyme 1-acyl-sn-glycerol-3-phosphate acyltransferase converts LPA into phosphatidic acid (1,2-diacyl-sn-glycerol 3-phosphate) by esterifying an acyl-group to the sn-2 position of the glycerol backbone. Next, magnesium-dependent phosphatidate phosphatase catalyzes the conversion of phosphatidic acid into diacylglycerol. Last, the enzyme diacylglycerol O-acyltransferase synthesizes triacylglycerol from diacylglycerol and a fatty acyl-CoA.

Reactions:
1. NADH + Dihydroxyacetone phosphate + Hydrogen Ion => NAD + Glycerol 3-phosphate; catalyst: Glycerol-3-phosphate dehydrogenase [NAD(+)], cytoplasmic (GPD1)
2. Anteisopentacosanoyl-CoA + Glycerol 3-phosphate => Coenzyme A + LPA(a-25:0/0:0); catalyst: Glycerol-3-phosphate acyltransferase 1, mitochondrial (GPAM)
3. LPA(a-25:0/0:0) + Isononadecanoyl-CoA => Coenzyme A + PA(a-25:0/i-19:0); catalyst: 1-acyl-sn-glycerol-3-phosphate acyltransferase alpha (AGPAT1)
4. Water + PA(a-25:0/i-19:0) => DG(a-25:0/i-19:0/0:0) + Phosphate; catalyst: Phosphatidate phosphatase LPIN1 (LPIN1)
5. Isotridecanoyl-CoA + DG(a-25:0/i-19:0/0:0) => Coenzyme A + TG(a-25:0/i-19:0/i-13:0); catalyst: Diacylglycerol O-acyltransferase 1 (DGAT1)

Linked pathways:
Glycolysis via Dihydroxyacetone phosphate

Proteins:
Glycerol-3-phosphate acyltransferase 1, mitochondrial (GPAM, Q9HCL2); Glycerol-3-phosphate dehydrogenase [NAD(+)], cytoplasmic (GPD1, P21695); 1-acyl-sn-glycerol-3-phosphate acyltransferase alpha (AGPAT1, Q99943); Diacylglycerol O-acyltransferase 1 (DGAT1, O75907); Phosphatidate phosphatase LPIN1 (LPIN1, Q14693)

Metabolites:
Anteisopentacosanoyl-CoA; Coenzyme A; DG(a-25:0/i-19:0/0:0); Dihydroxyacetone phosphate; Glycerol 3-phosphate; Hydrogen Ion; Isononadecanoyl-CoA; Isotridecanoyl-CoA; LPA(a-25:0/0:0); NAD; NADH; PA(a-25:0/i-19:0); Phosphate; TG(a-25:0/i-19:0/i-13:0); Water

References:
PMID 18238778, PMID 21873652, PMID 16214399, PMID 8944226, PMID 24549054, PMID 7772607, PMID 14702039, PMID 17974005